Pathway: Selenocompound metabolism - Helicobacter pylori Sat464
KEGG pathway hpt00450
Organism: Helicobacter pylori Sat464 (Prokaryotes > Bacteria > Campylobacterota > Helicobacter)
Genes are placed on KEGG's reference pathway by orthology. The organism may not use every step.
Class: Metabolism > Metabolism of other amino acids

[Reactions]
- L-Seryl-tRNA(Sec) + Selenophosphoric acid => L-Selenocysteinyl-tRNA(Sec). L-Seryl-tRNA(Sec) + Selenophosphoric acid <=> L-Selenocysteinyl-tRNA(Sec) + Orthophosphate (R08219, EC 2.9.1.1). Catalysed by L-seryl-tRNA(Ser) seleniumtransferase: HPSAT_07300.
- L-Selenocystathionine => Selenohomocysteine. L-Selenocystathionine + H2O <=> Selenohomocysteine + Ammonia + Pyruvate (R04941, EC 4.4.1.13). Catalysed by cysteine-S-conjugate beta-lyase: HPSAT_00500.
- L-Selenomethionine => Selenomethionyl-tRNA(Met). ATP + L-Selenomethionine + tRNA(Met) <=> AMP + Diphosphate + Selenomethionyl-tRNA(Met) (R04773, EC 6.1.1.10). Catalysed by methionyl-tRNA synthetase: HPSAT_04945.
- Selenite => Hydrogen selenide. Hydrogen selenide + 3 NADP+ + 3 H2O <=> Selenite + 3 NADPH + 5 H+ (R03596, EC 1.8.1.9). Catalysed by thioredoxin reductase (NADPH): HPSAT_05610, HPSAT_02640.
- Methylselenic acid => Methaneselenol. 2 NADPH + 2 H+ + Methylselenic acid <=> 2 NADP+ + 2 H2O + Methaneselenol (R09372, EC 1.8.1.9). Catalysed by thioredoxin reductase (NADPH): HPSAT_05610, HPSAT_02640.
